AGORA2 Escherichia coli DEC14C: Peptide metabolism
Organism: Escherichia coli DEC14C
18 reactions and 10 genes.

1. Hydrolysis of L-alanyl-L-aspartate (ALAASP1c), EC 3.4.11.23
   L-alanyl-L-aspartate + H2O <-> L-alanine + L-aspartate  (cytosol)
   Genes: (BD97_RS21860 or WP_001018194.1) or BD97_RS00630 or BD97_RS10615 or BD97_RS17720 or BD97_RS21395 or BD97_RS18565 or (BD97_RS09955 or WP_000133591.1) or (BD97_RS18565 or BD97_RS00440)

2. Hydrolysis of L-alanyl-L-glutamine (ALAGLN1c), EC 3.4.11.23
   L-alanyl-L-glutamine + H2O <-> L-alanine + L-glutamine  (cytosol)
   Genes: (WP_001018194.1 or BD97_RS21860) or BD97_RS00630 or BD97_RS10615 or BD97_RS17720 or BD97_RS21395 or BD97_RS18565 or (BD97_RS09955 or WP_000133591.1) or (BD97_RS18565 or BD97_RS00440)

3. Hydrolysis of L-alanyl-L-glutamate (ALAGLU1c), EC 3.4.11.23
   L-alanyl-L-glutamate + H2O <-> L-alanine + L-glutamate  (cytosol)
   Genes: (WP_001018194.1 or BD97_RS21860) or BD97_RS00630 or BD97_RS10615 or BD97_RS17720 or BD97_RS21395 or BD97_RS18565 or (BD97_RS09955 or WP_000133591.1) or (BD97_RS18565 or BD97_RS00440)

4. Hydrolysis of L-alanylglycine (ALAGLY1c), EC 3.4.11.23
   L-alanylglycine + H2O <-> L-alanine + Glycine  (cytosol)
   Genes: (BD97_RS21860 or WP_001018194.1) or BD97_RS00630 or BD97_RS10615 or BD97_RS17720 or BD97_RS21395 or BD97_RS18565 or (BD97_RS09955 or WP_000133591.1) or (BD97_RS00440 or BD97_RS18565)

5. Hydrolysis of L-alanyl-L-histidine (ALAHIS1c), EC 3.4.11.23
   L-alanyl-L-histidine + H2O <-> L-alanine + L-histidine  (cytosol)
   Genes: (BD97_RS21860 or WP_001018194.1) or BD97_RS00630 or BD97_RS10615 or BD97_RS17720 or BD97_RS21395 or BD97_RS18565 or (BD97_RS09955 or WP_000133591.1) or (BD97_RS18565 or BD97_RS00440)

6. Hydrolysis of L-alanyl-L-leucine (ALALEU1c), EC 3.4.11.23
   L-alanyl-L-leucine + H2O <-> L-alanine + L-leucine  (cytosol)
   Genes: (WP_001018194.1 or BD97_RS21860) or BD97_RS00630 or BD97_RS10615 or BD97_RS17720 or BD97_RS21395 or BD97_RS18565 or (WP_000133591.1 or BD97_RS09955) or (BD97_RS00440 or BD97_RS18565)

7. Hydrolysis of L-alanyl-L-threonine (ALATHR1c), EC 3.4.11.23
   L-alanyl-L-threonine + H2O <-> L-alanine + L-threonine  (cytosol)
   Genes: (WP_001018194.1 or BD97_RS21860) or BD97_RS00630 or BD97_RS10615 or BD97_RS17720 or BD97_RS21395 or BD97_RS18565 or (BD97_RS09955 or WP_000133591.1) or (BD97_RS00440 or BD97_RS18565)

8. Hydrolysis of L-methionyl-L-alanine (METALA1c), EC 3.4.11.23
   H2O + L-methionyl-L-alanine <-> L-alanine + L-methionine  (cytosol)
   Genes: (BD97_RS21860 or WP_001018194.1) or BD97_RS00630 or BD97_RS10615 or BD97_RS17720 or BD97_RS21395 or BD97_RS18565 or (BD97_RS09955 or WP_000133591.1) or (BD97_RS00440 or BD97_RS18565)

9. Hydrolysis of Glycyl-L-methionine (GLYMET1c), EC 3.4.11.23
   Glycyl-L-methionine + H2O <-> Glycine + L-methionine  (cytosol)
   Genes: (BD97_RS21860 or WP_001018194.1) or BD97_RS00630 or BD97_RS10615 or BD97_RS17720 or BD97_RS21395 or BD97_RS18565 or (WP_000133591.1 or BD97_RS09955) or (BD97_RS18565 or BD97_RS00440)

10. Hydrolysis of Glycyl-L-asparagine (GLYASN1c), EC 3.4.11.23
   Glycyl-L-asparagine + H2O <-> L-asparagine + Glycine  (cytosol)
   Genes: (WP_001018194.1 or BD97_RS21860) or BD97_RS00630 or BD97_RS10615 or BD97_RS17720 or BD97_RS21395 or BD97_RS18565 or (BD97_RS09955 or WP_000133591.1) or (BD97_RS18565 or BD97_RS00440)

11. Hydrolysis of Glycyl-L-aspartate (GLYASP1c), EC 3.4.11.23
   Glycyl-L-aspartate + H2O <-> L-aspartate + Glycine  (cytosol)
   Genes: (WP_001018194.1 or BD97_RS21860) or BD97_RS00630 or BD97_RS10615 or BD97_RS17720 or BD97_RS21395 or BD97_RS18565 or (BD97_RS09955 or WP_000133591.1) or (BD97_RS00440 or BD97_RS18565)

12. Hydrolysis of Glycyl-L-glutamine (GLYGLN1c), EC 3.4.11.23
   Glycyl-L-glutamine + H2O <-> L-glutamine + Glycine  (cytosol)
   Genes: (WP_001018194.1 or BD97_RS21860) or BD97_RS00630 or BD97_RS10615 or BD97_RS17720 or BD97_RS21395 or BD97_RS18565 or (BD97_RS09955 or WP_000133591.1) or (BD97_RS18565 or BD97_RS00440)

13. Hydrolysis of Glycyl-L-glutamate (GLYGLU1c), EC 3.4.11.23
   Glycyl-L-glutamate + H2O <-> L-glutamate + Glycine  (cytosol)
   Genes: (WP_001018194.1 or BD97_RS21860) or BD97_RS00630 or BD97_RS10615 or BD97_RS17720 or BD97_RS21395 or BD97_RS18565 or (WP_000133591.1 or BD97_RS09955) or (BD97_RS18565 or BD97_RS00440)

14. Hydrolysis of Glycylleucine (GLYLEUHYDROc), EC 3.4.11.2
   Glycylleucine + H2O <-> Glycine + L-leucine  (cytosol)
   Genes: (WP_001018194.1 or BD97_RS21860) or BD97_RS00630 or BD97_RS10615 or BD97_RS17720 or BD97_RS21395 or BD97_RS18565 or (BD97_RS09955 or WP_000133591.1) or (BD97_RS18565 or BD97_RS00440)

15. Hydrolysis of Glycylphenylalanine (GLYPHEHYc), EC 3.4.11.2
   Glycylphenylalanine + H2O <-> Glycine + L-phenylalanine  (cytosol)
   Genes: (BD97_RS21860 or WP_001018194.1) or BD97_RS00630 or BD97_RS10615 or BD97_RS17720 or BD97_RS21395 or BD97_RS18565 or (WP_000133591.1 or BD97_RS09955) or (BD97_RS00440 or BD97_RS18565)

16. Hydrolysis of Prolylglycine (GLYPROPRO1c), EC 3.4.13.18
   Glycylproline + H2O <-> Glycine + L-proline  (cytosol)
   Genes: (BD97_RS21860 or WP_001018194.1) or BD97_RS00630 or BD97_RS10615 or BD97_RS17720 or BD97_RS21395 or BD97_RS18565 or (BD97_RS09955 or WP_000133591.1) or (BD97_RS18565 or BD97_RS00440)

17. Hydrolysis of Glycyl-L-tyrosine (GLYTYR1c), EC 3.4.11.23
   Glycyl-L-tyrosine + H2O <-> Glycine + L-tyrosine  (cytosol)
   Genes: (BD97_RS21860 or WP_001018194.1) or BD97_RS00630 or BD97_RS10615 or BD97_RS17720 or BD97_RS21395 or BD97_RS18565 or (BD97_RS09955 or WP_000133591.1) or (BD97_RS00440 or BD97_RS18565)

18. Gly-Cys aminopeptidase (AMPTASEGC)
   Gly-Cys + H2O -> L-cysteine + Glycine  (cytosol)
   Genes: (WP_001018194.1 or BD97_RS21860) or BD97_RS00630 or BD97_RS10615 or BD97_RS17720 or BD97_RS21395 or BD97_RS18565 or (BD97_RS09955 or WP_000133591.1) or (BD97_RS18565 or BD97_RS00440)

Genes: BD97_RS21860, WP_001018194.1, BD97_RS00630, BD97_RS10615, BD97_RS17720, BD97_RS21395, BD97_RS18565, BD97_RS09955, WP_000133591.1, BD97_RS00440